One subsystem of Tissue (WalhoutLab/eFPA), a genome-scale metabolic model of an organism or community that the file does not name: 46 reactions and 103 genes.

1. BIO0001_I
   2 GTP + 0.324 ATP + 2.324 H2O + 0.111867 L-Alanyl-tRNA(Ala) + 0.048846 L-Arginyl-tRNA(Arg) + 0.035405 L-Asparaginyl-tRNA(Asn) + 0.064946 L-Aspartyl-tRNA(Asp) + 0.008665 L-Cysteinyl-tRNA(Cys) + 0.067386 L-Glutamyl-tRNA(Glu) + 0.037694 L-Glutaminyl-tRNA(Gln) + 0.094618 Glycyl-tRNA(Gly) + 0.01782 L-Histidyl-tRNA(His) + 0.053231 L-Isoleucyl-tRNA(Ile) + 0.082051 L-Leucyl-tRNA(Leu) + 0.071622 L-Lysine-tRNA (Lys) + 0.020458 L-Methionyl-tRNA (Met) + 0.035592 L-Phenylalanyl-tRNA(Phe) + 0.043238 L-Prolyl-tRNA(Pro) + 0.045815 L-Seryl-tRNA(Ser) + 0.049868 L-Threonyl-tRNA(Thr) + 0.008944 L-Tryptophanyl-tRNA(Trp) + 0.026832 L-Tyrosyl-tRNA(Tyr) + 0.075105 L-Valyl-tRNA(Val) → Mitochondrial protein + 2 GDP + 0.324 ADP + 3.324 H+ + 2.324 Phosphate + 0.111867 tRNA(Ala) + 0.048846 tRNA(Arg) + 0.035405 tRNA(Asn) + 0.064946 tRNA(Asp) + 0.008665 tRNA(Cys) + 0.067386 tRNA (Glu) + 0.037694 tRNA(Gln) + 0.094618 tRNA(Gly) + 0.01782 tRNA(His) + 0.053231 tRNA(Ile) + 0.082051 tRNA(Leu) + 0.071622 tRNA(Lys) + 0.020458 tRNA(Met) + 0.035592 tRNA(Phe) + 0.043238 tRNA(Pro) + 0.045815 tRNA(Ser) + 0.049868 tRNA(Thr) + 0.008944 tRNA(Trp) + 0.026832 tRNA(Tyr) + 0.075105 tRNA(Val)  (mitochondrion)
   Genes: NA

2. BIO0100_I
   1.15265 Mitochondrial protein [mitochondrion] + 4.02871 Non-mitochondrial protein [cytosol] + 0.188823 RNA (biomass) [cytosol] + 0.129849 Phospholipids [cytosol] + 0.058654 Glycan pool [cytosol] + 0.0001 Minor components of biomass [cytosol] + 0.202508 Collagen [cytosol] + 0.204599 glycogen [cytosol] + 0.029368 Trehalose [cytosol] + 0.117468 triacylglycerol [cytosol] → Body Biomass [cytosol]
   Genes: NA

3. BIO0010_I
   16 ATP + 16 H2O + Body Biomass → 16 ADP + 16 H+ + 16 Phosphate  (cytosol)
   Genes: NA

4. BIO0101_I
   1.35815 Mitochondrial protein [mitochondrion] + 4.747 Non-mitochondrial protein [cytosol] + 0.222489 RNA (biomass) [cytosol] + 0.153 Phospholipids [cytosol] + 0.069111 Glycan pool [cytosol] + 0.0001 Minor components of biomass [cytosol] + 0.238613 Collagen [cytosol] → Body Biomass [cytosol]
   Genes: NA

5. BIO0102_I
   1.14661 Mitochondrial protein [mitochondrion] + 4.58014 Non-mitochondrial protein [cytosol] + 0.187835 RNA (biomass) [cytosol] + 0.016249 DNA (biomass) [cytosol] + 0.129169 Phospholipids [cytosol] + 0.058347 Glycan pool [cytosol] + 0.0001 Minor components of biomass [cytosol] + 0.203528 glycogen [cytosol] + 0.029215 Trehalose [cytosol] + 0.116853 triacylglycerol [cytosol] → Body Biomass [cytosol]
   Genes: NA

6. BIO0103_I
   1.34979 Mitochondrial protein [mitochondrion] + 4.71777 Non-mitochondrial protein [cytosol] + 0.221119 RNA (biomass) [cytosol] + 0.019129 DNA (biomass) [cytosol] + 0.152058 Phospholipids [cytosol] + 0.068686 Glycan pool [cytosol] + 0.0001 Minor components of biomass [cytosol] + 0.237144 Collagen [cytosol] → Body Biomass [cytosol]
   Genes: NA

7. BIO0104_I
   1.15265 Mitochondrial protein [mitochondrion] + 4.60424 Non-mitochondrial protein [cytosol] + 0.188823 RNA (biomass) [cytosol] + 0.129849 Phospholipids [cytosol] + 0.058654 Glycan pool [cytosol] + 0.0001 Minor components of biomass [cytosol] + 0.204599 glycogen [cytosol] + 0.029368 Trehalose [cytosol] + 0.117468 triacylglycerol [cytosol] → Body Biomass [cytosol]
   Genes: NA

8. BIO0105_I
   1.34979 Mitochondrial protein [mitochondrion] + 5.39173 Non-mitochondrial protein [cytosol] + 0.221119 RNA (biomass) [cytosol] + 0.019129 DNA (biomass) [cytosol] + 0.152058 Phospholipids [cytosol] + 0.068686 Glycan pool [cytosol] + 0.0001 Minor components of biomass [cytosol] → Body Biomass [cytosol]
   Genes: NA

9. BIO0106_I
   1.35815 Mitochondrial protein [mitochondrion] + 5.42514 Non-mitochondrial protein [cytosol] + 0.222489 RNA (biomass) [cytosol] + 0.153 Phospholipids [cytosol] + 0.069111 Glycan pool [cytosol] + 0.0001 Minor components of biomass [cytosol] → Body Biomass [cytosol]
   Genes: NA

10. BIO0107_I
   1.14661 Mitochondrial protein [mitochondrion] + 4.00762 Non-mitochondrial protein [cytosol] + 0.187835 RNA (biomass) [cytosol] + 0.016249 DNA (biomass) [cytosol] + 0.129169 Phospholipids [cytosol] + 0.058347 Glycan pool [cytosol] + 0.0001 Minor components of biomass [cytosol] + 0.201448 Collagen [cytosol] + 0.203528 glycogen [cytosol] + 0.029215 Trehalose [cytosol] + 0.116853 triacylglycerol [cytosol] → Body Biomass [cytosol]
   Genes: NA

11. BIO0001_X
   2 GTP + 0.324 ATP + 2.324 H2O + 0.111867 L-Alanyl-tRNA(Ala) + 0.048846 L-Arginyl-tRNA(Arg) + 0.035405 L-Asparaginyl-tRNA(Asn) + 0.064946 L-Aspartyl-tRNA(Asp) + 0.008665 L-Cysteinyl-tRNA(Cys) + 0.067386 L-Glutamyl-tRNA(Glu) + 0.037694 L-Glutaminyl-tRNA(Gln) + 0.094618 Glycyl-tRNA(Gly) + 0.01782 L-Histidyl-tRNA(His) + 0.053231 L-Isoleucyl-tRNA(Ile) + 0.082051 L-Leucyl-tRNA(Leu) + 0.071622 L-Lysine-tRNA (Lys) + 0.020458 L-Methionyl-tRNA (Met) + 0.035592 L-Phenylalanyl-tRNA(Phe) + 0.043238 L-Prolyl-tRNA(Pro) + 0.045815 L-Seryl-tRNA(Ser) + 0.049868 L-Threonyl-tRNA(Thr) + 0.008944 L-Tryptophanyl-tRNA(Trp) + 0.026832 L-Tyrosyl-tRNA(Tyr) + 0.075105 L-Valyl-tRNA(Val) → Mitochondrial protein + 2 GDP + 0.324 ADP + 3.324 H+ + 2.324 Phosphate + 0.111867 tRNA(Ala) + 0.048846 tRNA(Arg) + 0.035405 tRNA(Asn) + 0.064946 tRNA(Asp) + 0.008665 tRNA(Cys) + 0.067386 tRNA (Glu) + 0.037694 tRNA(Gln) + 0.094618 tRNA(Gly) + 0.01782 tRNA(His) + 0.053231 tRNA(Ile) + 0.082051 tRNA(Leu) + 0.071622 tRNA(Lys) + 0.020458 tRNA(Met) + 0.035592 tRNA(Phe) + 0.043238 tRNA(Pro) + 0.045815 tRNA(Ser) + 0.049868 tRNA(Thr) + 0.008944 tRNA(Trp) + 0.026832 tRNA(Tyr) + 0.075105 tRNA(Val)  (mitochondrion)
   Genes: NA

12. BIO0100_X
   1.15265 Mitochondrial protein [mitochondrion] + 4.02871 Non-mitochondrial protein [cytosol] + 0.188823 RNA (biomass) [cytosol] + 0.129849 Phospholipids [cytosol] + 0.058654 Glycan pool [cytosol] + 0.0001 Minor components of biomass [cytosol] + 0.202508 Collagen [cytosol] + 0.204599 glycogen [cytosol] + 0.029368 Trehalose [cytosol] + 0.117468 triacylglycerol [cytosol] → Body Biomass [cytosol]
   Genes: NA

13. BIO0010_X
   16 ATP + 16 H2O + Body Biomass → 16 ADP + 16 H+ + 16 Phosphate  (cytosol)
   Genes: NA

14. BIO0101_X
   1.35815 Mitochondrial protein [mitochondrion] + 4.747 Non-mitochondrial protein [cytosol] + 0.222489 RNA (biomass) [cytosol] + 0.153 Phospholipids [cytosol] + 0.069111 Glycan pool [cytosol] + 0.0001 Minor components of biomass [cytosol] + 0.238613 Collagen [cytosol] → Body Biomass [cytosol]
   Genes: NA

15. BIO0102_X
   1.14661 Mitochondrial protein [mitochondrion] + 4.58014 Non-mitochondrial protein [cytosol] + 0.187835 RNA (biomass) [cytosol] + 0.016249 DNA (biomass) [cytosol] + 0.129169 Phospholipids [cytosol] + 0.058347 Glycan pool [cytosol] + 0.0001 Minor components of biomass [cytosol] + 0.203528 glycogen [cytosol] + 0.029215 Trehalose [cytosol] + 0.116853 triacylglycerol [cytosol] → Body Biomass [cytosol]
   Genes: NA

16. BIO0103_X
   1.34979 Mitochondrial protein [mitochondrion] + 4.71777 Non-mitochondrial protein [cytosol] + 0.221119 RNA (biomass) [cytosol] + 0.019129 DNA (biomass) [cytosol] + 0.152058 Phospholipids [cytosol] + 0.068686 Glycan pool [cytosol] + 0.0001 Minor components of biomass [cytosol] + 0.237144 Collagen [cytosol] → Body Biomass [cytosol]
   Genes: NA

17. BIO0104_X
   1.15265 Mitochondrial protein [mitochondrion] + 4.60424 Non-mitochondrial protein [cytosol] + 0.188823 RNA (biomass) [cytosol] + 0.129849 Phospholipids [cytosol] + 0.058654 Glycan pool [cytosol] + 0.0001 Minor components of biomass [cytosol] + 0.204599 glycogen [cytosol] + 0.029368 Trehalose [cytosol] + 0.117468 triacylglycerol [cytosol] → Body Biomass [cytosol]
   Genes: NA

18. BIO0105_X
   1.34979 Mitochondrial protein [mitochondrion] + 5.39173 Non-mitochondrial protein [cytosol] + 0.221119 RNA (biomass) [cytosol] + 0.019129 DNA (biomass) [cytosol] + 0.152058 Phospholipids [cytosol] + 0.068686 Glycan pool [cytosol] + 0.0001 Minor components of biomass [cytosol] → Body Biomass [cytosol]
   Genes: NA

19. BIO0106_X
   1.35815 Mitochondrial protein [mitochondrion] + 5.42514 Non-mitochondrial protein [cytosol] + 0.222489 RNA (biomass) [cytosol] + 0.153 Phospholipids [cytosol] + 0.069111 Glycan pool [cytosol] + 0.0001 Minor components of biomass [cytosol] → Body Biomass [cytosol]
   Genes: NA

20. BIO0107_X
   1.14661 Mitochondrial protein [mitochondrion] + 4.00762 Non-mitochondrial protein [cytosol] + 0.187835 RNA (biomass) [cytosol] + 0.016249 DNA (biomass) [cytosol] + 0.129169 Phospholipids [cytosol] + 0.058347 Glycan pool [cytosol] + 0.0001 Minor components of biomass [cytosol] + 0.201448 Collagen [cytosol] + 0.203528 glycogen [cytosol] + 0.029215 Trehalose [cytosol] + 0.116853 triacylglycerol [cytosol] → Body Biomass [cytosol]
   Genes: NA

21. BIO0002_I
   2 GTP + 0.324 ATP + 2.324 H2O + 0.12769 L-Alanyl-tRNA(Ala) + 0.042387 L-Arginyl-tRNA(Arg) + 0.025739 L-Asparaginyl-tRNA(Asn) + 0.084822 L-Aspartyl-tRNA(Asp) + 0.000208 L-Cysteinyl-tRNA(Cys) + 0.085568 L-Glutamyl-tRNA(Glu) + 0.026184 L-Glutaminyl-tRNA(Gln) + 0.074691 Glycyl-tRNA(Gly) + 0.017927 L-Histidyl-tRNA(His) + 0.052143 L-Isoleucyl-tRNA(Ile) + 0.079867 L-Leucyl-tRNA(Leu) + 0.079083 L-Lysine-tRNA (Lys) + 0.012181 L-Methionyl-tRNA (Met) + 0.036544 L-Phenylalanyl-tRNA(Phe) + 0.045145 L-Prolyl-tRNA(Pro) + 0.051284 L-Seryl-tRNA(Ser) + 0.052305 L-Threonyl-tRNA(Thr) + 0.007259 L-Tryptophanyl-tRNA(Trp) + 0.027882 L-Tyrosyl-tRNA(Tyr) + 0.071091 L-Valyl-tRNA(Val) → Non-mitochondrial protein + 2 GDP + 0.324 ADP + 3.324 H+ + 2.324 Phosphate + 0.12769 tRNA(Ala) + 0.042387 tRNA(Arg) + 0.025739 tRNA(Asn) + 0.084822 tRNA(Asp) + 0.000208 tRNA(Cys) + 0.085568 tRNA (Glu) + 0.026184 tRNA(Gln) + 0.074691 tRNA(Gly) + 0.017927 tRNA(His) + 0.052143 tRNA(Ile) + 0.079867 tRNA(Leu) + 0.079083 tRNA(Lys) + 0.012181 tRNA(Met) + 0.036544 tRNA(Phe) + 0.045145 tRNA(Pro) + 0.051284 tRNA(Ser) + 0.052305 tRNA(Thr) + 0.007259 tRNA(Trp) + 0.027882 tRNA(Tyr) + 0.071091 tRNA(Val)  (cytosol)
   Genes: NA

22. BIO0002_X
   2 GTP + 0.324 ATP + 2.324 H2O + 0.12769 L-Alanyl-tRNA(Ala) + 0.042387 L-Arginyl-tRNA(Arg) + 0.025739 L-Asparaginyl-tRNA(Asn) + 0.084822 L-Aspartyl-tRNA(Asp) + 0.000208 L-Cysteinyl-tRNA(Cys) + 0.085568 L-Glutamyl-tRNA(Glu) + 0.026184 L-Glutaminyl-tRNA(Gln) + 0.074691 Glycyl-tRNA(Gly) + 0.017927 L-Histidyl-tRNA(His) + 0.052143 L-Isoleucyl-tRNA(Ile) + 0.079867 L-Leucyl-tRNA(Leu) + 0.079083 L-Lysine-tRNA (Lys) + 0.012181 L-Methionyl-tRNA (Met) + 0.036544 L-Phenylalanyl-tRNA(Phe) + 0.045145 L-Prolyl-tRNA(Pro) + 0.051284 L-Seryl-tRNA(Ser) + 0.052305 L-Threonyl-tRNA(Thr) + 0.007259 L-Tryptophanyl-tRNA(Trp) + 0.027882 L-Tyrosyl-tRNA(Tyr) + 0.071091 L-Valyl-tRNA(Val) → Non-mitochondrial protein + 2 GDP + 0.324 ADP + 3.324 H+ + 2.324 Phosphate + 0.12769 tRNA(Ala) + 0.042387 tRNA(Arg) + 0.025739 tRNA(Asn) + 0.084822 tRNA(Asp) + 0.000208 tRNA(Cys) + 0.085568 tRNA (Glu) + 0.026184 tRNA(Gln) + 0.074691 tRNA(Gly) + 0.017927 tRNA(His) + 0.052143 tRNA(Ile) + 0.079867 tRNA(Leu) + 0.079083 tRNA(Lys) + 0.012181 tRNA(Met) + 0.036544 tRNA(Phe) + 0.045145 tRNA(Pro) + 0.051284 tRNA(Ser) + 0.052305 tRNA(Thr) + 0.007259 tRNA(Trp) + 0.027882 tRNA(Tyr) + 0.071091 tRNA(Val)  (cytosol)
   Genes: NA

23. BIO0003_I, EC 2.7.7.19, 2.7.7.6
   0.233503 GTP + 0.639534 ATP + 0.406032 H2O + 0.228426 CTP + 0.304569 UTP → 0.406032 ADP + 0.406032 H+ + 0.406032 Phosphate + RNA (biomass) + Diphosphate  (cytosol)
   Genes: ((F43G6.5_I or T15H9.6_I or pap-1_I) and gld-2_I and gld-4_I) and (rpoa-1_I and rpoa-2_I and ama-1_I and rpb-2_I and rpc-1_I and rpc-2_I and rpom-1_I and rpb-3_I and rpb-4_I and rpb-5_I and rpb-6_I and rpb-7_I and rpb-8_I and rpb-9_I and rpb-10_I and rpb-11_I and rpc-11_I and rpoa-12_I and rpb-12_I and rpac-19_I and rpac-40_I and rpc-25_I and let-611_I and Y47G6A.9_I and W09C3.4_I and F26E4.4_I and W06E11.1_I)

24. BIO0003_X, EC 2.7.7.19, 2.7.7.6
   0.233503 GTP + 0.639534 ATP + 0.406032 H2O + 0.228426 CTP + 0.304569 UTP → 0.406032 ADP + 0.406032 H+ + 0.406032 Phosphate + RNA (biomass) + Diphosphate  (cytosol)
   Genes: ((F43G6.5_X or T15H9.6_X or pap-1_X) and gld-2_X and gld-4_X) and (rpoa-1_X and rpoa-2_X and ama-1_X and rpb-2_X and rpc-1_X and rpc-2_X and rpom-1_X and rpb-3_X and rpb-4_X and rpb-5_X and rpb-6_X and rpb-7_X and rpb-8_X and rpb-9_X and rpb-10_X and rpb-11_X and rpc-11_X and rpoa-12_X and rpb-12_X and rpac-19_X and rpac-40_X and rpc-25_X and let-611_X and Y47G6A.9_X and W09C3.4_X and F26E4.4_X and W06E11.1_X)

25. BIO0004_I, EC 2.7.7.7
   0.368 ATP + 0.368 H2O + 0.325 dATP + 0.175 dCTP + 0.175 dGTP + 0.325 dTTP → 0.368 ADP + 0.368 H+ + 0.368 Phosphate + Diphosphate + DNA (biomass)  (cytosol)
   Genes: Y47D3A.29_I and pole-1_I and pole-2_I and F10C2.4_I and K04C2.2_I and polg-1_I and (polq-1_I or helq-1_I) and Y37B11A.2_I and Y53F4B.3_I and polh-1_I and polk-1_I and T26A5.8_I and div-1_I and F12F6.7_I and (pri-1_I or T24C4.5_I) and pri-2_I and R04F11.3_I

26. BIO0004_X, EC 2.7.7.7
   0.368 ATP + 0.368 H2O + 0.325 dATP + 0.175 dCTP + 0.175 dGTP + 0.325 dTTP → 0.368 ADP + 0.368 H+ + 0.368 Phosphate + Diphosphate + DNA (biomass)  (cytosol)
   Genes: Y47D3A.29_X and pole-1_X and pole-2_X and F10C2.4_X and K04C2.2_X and polg-1_X and (polq-1_X or helq-1_X) and Y37B11A.2_X and Y53F4B.3_X and polh-1_X and polk-1_X and T26A5.8_X and div-1_X and F12F6.7_X and (pri-1_X or T24C4.5_X) and pri-2_X and R04F11.3_X

27. BIO0005_I
   0.008687 C20:4-CoA + 0.02991 Palmitoleyl-coA + 0.033888 timnodonyl coenzyme A + 0.070249 Octadecenoyl-CoA (n-C18:1CoA) + 0.016289 eicosatetranoyl coenzyme A + 0.039136 Fatty acyl (C17:iso) coa + 0.051607 Palmitoyl-CoA (n-C16:0CoA) + 0.041849 Stearoyl-CoA (n-C18:0CoA) + 0.026969 dihomo-gamma-linolenyl coenzyme A + 0.170938 Vaccenyl coenzyme A + 0.354879 cis-9,10-methylenehexadecanoyl coa + 0.033335 Tetradecanoyl-CoA (n-C14:0CoA) + 0.077813 Fatty acyl (C15:iso) coa + 0.035378 linoleic coenzyme A + 0.008964 lignocericyl coenzyme A + 0.000111 cis-11,12-methyleneoctadecanoyl coa ⇌ R total 3 Coenzyme A  (cytosol)
   Genes: NA

28. BIO0012_I
   R total 3 Coenzyme A ⇌ R total 4 coenzyme A  (cytosol)
   Genes: NA

29. BIO0013_I
   R total 3 Coenzyme A ⇌ R total 5 coenzyme A  (cytosol)
   Genes: NA

30. BIO0005_X
   0.008687 C20:4-CoA + 0.02991 Palmitoleyl-coA + 0.033888 timnodonyl coenzyme A + 0.070249 Octadecenoyl-CoA (n-C18:1CoA) + 0.016289 eicosatetranoyl coenzyme A + 0.039136 Fatty acyl (C17:iso) coa + 0.051607 Palmitoyl-CoA (n-C16:0CoA) + 0.041849 Stearoyl-CoA (n-C18:0CoA) + 0.026969 dihomo-gamma-linolenyl coenzyme A + 0.170938 Vaccenyl coenzyme A + 0.354879 cis-9,10-methylenehexadecanoyl coa + 0.033335 Tetradecanoyl-CoA (n-C14:0CoA) + 0.077813 Fatty acyl (C15:iso) coa + 0.035378 linoleic coenzyme A + 0.008964 lignocericyl coenzyme A + 0.000111 cis-11,12-methyleneoctadecanoyl coa ⇌ R total 3 Coenzyme A  (cytosol)
   Genes: NA

31. BIO0012_X
   R total 3 Coenzyme A ⇌ R total 4 coenzyme A  (cytosol)
   Genes: NA

32. BIO0013_X
   R total 3 Coenzyme A ⇌ R total 5 coenzyme A  (cytosol)
   Genes: NA

33. BIO0006_I
   0.026371 C20:4-CoA + 0.011369 Palmitoleyl-coA + 0.233615 timnodonyl coenzyme A + 0.025021 Octadecenoyl-CoA (n-C18:1CoA) + 0.099154 eicosatetranoyl coenzyme A + 0.030888 Fatty acyl (C17:iso) coa + 0.051383 Palmitoyl-CoA (n-C16:0CoA) + 0.105017 Stearoyl-CoA (n-C18:0CoA) + 0.071255 dihomo-gamma-linolenyl coenzyme A + 0.170596 Vaccenyl coenzyme A + 0.080196 cis-9,10-methylenehexadecanoyl coa + 0.009855 Tetradecanoyl-CoA (n-C14:0CoA) + 0.023869 Fatty acyl (C15:iso) coa + 0.052693 linoleic coenzyme A + 0.008707 lignocericyl coenzyme A + 1e-05 cis-11,12-methyleneoctadecanoyl coa ⇌ R total Coenzyme A  (cytosol)
   Genes: NA

34. BIO0011_I
   R total Coenzyme A ⇌ R total 2 coenzyme A  (cytosol)
   Genes: NA

35. BIO0014_I
   R total Coenzyme A ⇌ R total 6 Coenzyme A  (cytosol)
   Genes: NA

36. BIO0006_X
   0.026371 C20:4-CoA + 0.011369 Palmitoleyl-coA + 0.233615 timnodonyl coenzyme A + 0.025021 Octadecenoyl-CoA (n-C18:1CoA) + 0.099154 eicosatetranoyl coenzyme A + 0.030888 Fatty acyl (C17:iso) coa + 0.051383 Palmitoyl-CoA (n-C16:0CoA) + 0.105017 Stearoyl-CoA (n-C18:0CoA) + 0.071255 dihomo-gamma-linolenyl coenzyme A + 0.170596 Vaccenyl coenzyme A + 0.080196 cis-9,10-methylenehexadecanoyl coa + 0.009855 Tetradecanoyl-CoA (n-C14:0CoA) + 0.023869 Fatty acyl (C15:iso) coa + 0.052693 linoleic coenzyme A + 0.008707 lignocericyl coenzyme A + 1e-05 cis-11,12-methyleneoctadecanoyl coa ⇌ R total Coenzyme A  (cytosol)
   Genes: NA

37. BIO0011_X
   R total Coenzyme A ⇌ R total 2 coenzyme A  (cytosol)
   Genes: NA

38. BIO0014_X
   R total Coenzyme A ⇌ R total 6 Coenzyme A  (cytosol)
   Genes: NA

39. BIO0007_I
   octadecanoate (n-C18:0) ⇌ R total 7  (cytosol)
   Genes: NA

40. BIO0007_X
   octadecanoate (n-C18:0) ⇌ R total 7  (cytosol)
   Genes: NA

41. BIO0008_I
   0.079557 Sphingomyelin + 0.015693 Phosphatidylinositol + 0.015689 Lysophosphatidylcholine + 0.076233 1-alkenyl 2-acylglycerol 3-phosphoethanolamine plasmalogen + 0.108903 1-alkyl 2-acylglycerol 3-phosphoethanolamine + 0.313837 Phosphatidylcholine + 0.359684 Phosphatidylethanolamine + 0.015696 Cardiolipin + 0.005009 Phosphatidylserine + 0.009698 1-alkyl 2-acylglycerol 3-phosphocholine → Phospholipids  (cytosol)
   Genes: NA

42. BIO0008_X
   0.079557 Sphingomyelin + 0.015693 Phosphatidylinositol + 0.015689 Lysophosphatidylcholine + 0.076233 1-alkenyl 2-acylglycerol 3-phosphoethanolamine plasmalogen + 0.108903 1-alkyl 2-acylglycerol 3-phosphoethanolamine + 0.313837 Phosphatidylcholine + 0.359684 Phosphatidylethanolamine + 0.015696 Cardiolipin + 0.005009 Phosphatidylserine + 0.009698 1-alkyl 2-acylglycerol 3-phosphocholine → Phospholipids  (cytosol)
   Genes: NA

43. BIO0009_I
   0.028141 (alpha-D-mannosyl)4-beta-D-mannosyl-diacetylchitobiosyl-L-asparagine (protein) + 0.013612 M4Gn3 + 0.03835 MM + 0.032462 M4Gn2 + 0.01185 N4-{N-Acetyl-beta-D-glucosaminyl-(1,2)-alpha-D-mannosyl-(1,3)-[N-acetyl-beta-D-glucosaminyl-(1,2)-alpha-D-mannosyl-(1,6)]-beta-D-mannosyl-(1,4)-N-acetyl-beta-D-glucosaminyl-(1,4)-[alpha-L-fucosyl-(1,6)]-N-acetyl-beta-D-glucosaminyl}asparagine + 0.843482 Chitin (monomer) + 0.01648 MMFuc + 0.015623 (N-acetyl-D-glucosaminyl-(alpha-D-mannosyl)2-beta-D-mannosyl-diacetylchitobiosyl)-L-asparagine (protein) → Glycan pool + 0.156518 L-Asparagine  (cytosol)
   Genes: NA

44. BIO0009_X
   0.028141 (alpha-D-mannosyl)4-beta-D-mannosyl-diacetylchitobiosyl-L-asparagine (protein) + 0.013612 M4Gn3 + 0.03835 MM + 0.032462 M4Gn2 + 0.01185 N4-{N-Acetyl-beta-D-glucosaminyl-(1,2)-alpha-D-mannosyl-(1,3)-[N-acetyl-beta-D-glucosaminyl-(1,2)-alpha-D-mannosyl-(1,6)]-beta-D-mannosyl-(1,4)-N-acetyl-beta-D-glucosaminyl-(1,4)-[alpha-L-fucosyl-(1,6)]-N-acetyl-beta-D-glucosaminyl}asparagine + 0.843482 Chitin (monomer) + 0.01648 MMFuc + 0.015623 (N-acetyl-D-glucosaminyl-(alpha-D-mannosyl)2-beta-D-mannosyl-diacetylchitobiosyl)-L-asparagine (protein) → Glycan pool + 0.156518 L-Asparagine  (cytosol)
   Genes: NA

45. BIO0015_I
   S-Farnesyl protein [cytosol] + Protein C-terminal S-geranylgeranyl-L-cysteine [cytosol] + Hemeprotein [cytosol] + Protein C-terminal S-farnesyl-L-cysteine methyl ester [cytosol] + S-geranylgeranyl protein [cytosol] + 4 Peptide [cytosol] + Protein C-terminal S-farnesyl-L-cysteine [cytosol] + Ferrocytochrome C [mitochondrion] + Protein C-terminal S-geranylgeranyl-L-cysteine methyl ester [cytosol] + Iron-sulfur cluster protein [mitochondrion] → Minor components of biomass [cytosol] + apo iron-sulfur cluster protein [mitochondrion] + Apo cytochrome C [mitochondrion] + Apohemeprotein [cytosol] + 6 Protein-cysteine [cytosol]
   Genes: NA

46. BIO0015_X
   S-Farnesyl protein [cytosol] + Protein C-terminal S-geranylgeranyl-L-cysteine [cytosol] + Hemeprotein [cytosol] + Protein C-terminal S-farnesyl-L-cysteine methyl ester [cytosol] + S-geranylgeranyl protein [cytosol] + 4 Peptide [cytosol] + Protein C-terminal S-farnesyl-L-cysteine [cytosol] + Ferrocytochrome C [mitochondrion] + Protein C-terminal S-geranylgeranyl-L-cysteine methyl ester [cytosol] + Iron-sulfur cluster protein [mitochondrion] → Minor components of biomass [cytosol] + apo iron-sulfur cluster protein [mitochondrion] + Apo cytochrome C [mitochondrion] + Apohemeprotein [cytosol] + 6 Protein-cysteine [cytosol]
   Genes: NA

Genes: NA, F43G6.5_I, T15H9.6_I, pap-1_I, gld-2_I, gld-4_I, rpoa-1_I, rpoa-2_I, ama-1_I, rpb-2_I, rpc-1_I, rpc-2_I, rpom-1_I, rpb-3_I, rpb-4_I, rpb-5_I, rpb-6_I, rpb-7_I, rpb-8_I, rpb-9_I, rpb-10_I, rpb-11_I, rpc-11_I, rpoa-12_I, rpb-12_I, rpac-19_I, rpac-40_I, rpc-25_I, let-611_I, Y47G6A.9_I, W09C3.4_I, F26E4.4_I, W06E11.1_I, F43G6.5_X, T15H9.6_X, pap-1_X, gld-2_X, gld-4_X, rpoa-1_X, rpoa-2_X, ama-1_X, rpb-2_X, rpc-1_X, rpc-2_X, rpom-1_X, rpb-3_X, rpb-4_X, rpb-5_X, rpb-6_X, rpb-7_X, rpb-8_X, rpb-9_X, rpb-10_X, rpb-11_X, rpc-11_X, rpoa-12_X, rpb-12_X, rpac-19_X, rpac-40_X, rpc-25_X, let-611_X, Y47G6A.9_X, W09C3.4_X, F26E4.4_X, W06E11.1_X, Y47D3A.29_I, pole-1_I, pole-2_I, F10C2.4_I, K04C2.2_I, polg-1_I, polq-1_I, helq-1_I, Y37B11A.2_I, Y53F4B.3_I, polh-1_I, polk-1_I, T26A5.8_I, div-1_I, F12F6.7_I, pri-1_I, T24C4.5_I, pri-2_I, R04F11.3_I, Y47D3A.29_X, pole-1_X, pole-2_X, F10C2.4_X, K04C2.2_X, polg-1_X, polq-1_X, helq-1_X, Y37B11A.2_X, Y53F4B.3_X, polh-1_X, polk-1_X, T26A5.8_X, div-1_X, F12F6.7_X, pri-1_X, T24C4.5_X, pri-2_X, R04F11.3_X

Subsystem: Biomass assembly